One subsystem of Lactobacillus iners DSM 13335 (Tjmoutinho/Lactobacillus), a genome-scale metabolic model of Lactobacillus iners DSM 13335: 5 reactions and 5 genes.
The model file names no subsystems; reactions are grouped by the subsystem or pathway that their identifiers have in BiGG, VMH, KEGG or MetaCyc, so a group may be only a fragment of its pathway.

reaction | equation | compartment | EC | gene rule | PMID
N-Acetyl-L-aspartate amidohydrolase | H2O + N-Acetyl-L-aspartate <-> Acetate + L-Aspartate | cytosol | 3.5.1.15 | 525328_._4_._peg_._890 | -
L-aspartate:L-glutamine amido-ligase (AMP-forming) | H2O + ATP + L-Aspartate + L-Glutamine -> PPi + AMP + L-Glutamate + 2 H+ + L-Asparagine | cytosol | 6.3.5.4 | 525328_._4_._peg_._528 | -
L-Glutamate:ammonia ligase (ADP-forming) | ATP + NH3 + L-Glutamate -> ADP + Phosphate + L-Glutamine + H+ | cytosol | 6.3.1.2 | 525328_._4_._peg_._1027 | -
L-Aspartate:ammonia ligase (AMP-forming) | ATP + NH3 + L-Aspartate -> PPi + AMP + 2 H+ + L-Asparagine | cytosol | 6.3.1.1, 6.3.5.4 | 525328_._4_._peg_._859 | -
Carbon-dioxide:ammonia ligase (ADP-forming,carbamate-phosphorylating) | H2O + 2 ATP + CO2 + NH3 <-> 2 ADP + Phosphate + 3 H+ + Carbamoylphosphate | cytosol | 6.3.4.16, 6.3.4.16- | 525328_._4_._peg_._902 | -

Subsystem: Alanine, aspartate and glutamate metabolism